Ubiquinone synthesis in Homo sapiens
Subsystem of blankName (saracardoso/Metabolic_Models), a genome-scale metabolic model of Homo sapiens. It holds 10 reactions and 3 genes.

reaction | equation | compartment | EC | gene rule | PMID
3- (4-Hydroxyphenyl-)Lactate Formation | 4-hydroxyphenylpyruvate + H+ + NADH => NAD+ + 4-hydroxyphenyllactate | mitochondria | - | - | 11583838, 12232327 Closed in the default model.
4-Hydroxycinnamate Formation | 4-hydroxyphenyllactate => H2O + 4-coumarate | mitochondria | - | - | 11583838, 12232327 Closed in the default model.
P-Coumaroyl Coenzyme A Formation | ATP + CoA + 4-coumarate => AMP + PPi + 4-coumaroyl-CoA | mitochondria | 6.2.1.12 | - | 11583838, 12232327 Closed in the default model.
4-Hydroxybenzoyl Coenzyme A Formation | CoA + H2O + NAD+ + 4-coumaroyl-CoA => acetyl-CoA + H+ + NADH + 4-hydroxybenzoyl-CoA | mitochondria | - | - | 11583838, 12232327 Closed in the default model.
4-Hydroxybenzoate Formation | H2O + 4-hydroxybenzoyl-CoA => 4-hydroxybenzoate + CoA + H+ | mitochondria | - | - | 11583838, 12232327 Closed in the default model.
Hydroxylation of 3-Decaprenyl-4-Hydroxybenzoate (NADH) | 3-decaprenyl-4-hydroxybenzoate + H+ + NADH + O2 => 3,4-dihydroxy-5-all-trans-decaprenylbenzoate + H2O + NAD+ | mitochondria | - | - | 11051212 Closed in the default model.
Ubiquinone Biosynthesis Monooxgenase Coq6 | 2-methoxy-6-(all-trans-decaprenyl)phenol + O2 => H2O + 2-Decaprenyl-6-Methoxy-1,4-Benzoquinone | mitochondria | - | COQ6 | 11051212, 1965190, 7380842
Ubiquinone Biosynthesis Methyltransferase Coq5 | SAM + 2-Decaprenyl-6-Methoxy-1,4-Benzoquinone => H+ + SAH + 2-Decaprenyl-6-Methoxy-3-Methyl-1,4-Benzoquinone | mitochondria | - | - | 10777520, 1965190, 7380842
Ubiquinone Biosynthesis Coq7 | H+ + NADPH + O2 + 2-Decaprenyl-6-Methoxy-3-Methyl-1,4-Benzoquinone => H2O + NADP+ + 2-Decaprenyl-5-Hydroxy-6-Methoxy-3-Methyl-1,4-Benzoquinone | mitochondria | 3.1.1.1 | COQ7 | 11051212, 1965190, 7380842
Methyltransferase Coq3 | SAM + 2-Decaprenyl-5-Hydroxy-6-Methoxy-3-Methyl-1,4-Benzoquinone => H+ + SAH + ubiquinone | mitochondria | - | COQ3 | 10777520, 11051212, 1965190, 7380842

Genes: COQ3, COQ6, COQ7